One subsystem of BiGGr 562_63894, a genome-scale metabolic model of Escherichia coli (genome 562.63894): 19 reactions and 21 genes.
The model file names no subsystems; reactions are grouped by the subsystem or pathway that their identifiers have in BiGG, VMH, KEGG or MetaCyc, so a group may be only a fragment of its pathway.

1. succinyl-diaminopimelate desuccinylase, EC 3.5.1.18
   H2O + N-(3-carboxylatopropionyl)-LL-2,6-diaminopimelate(2-) => (2S,6S)-2,6-diaminopimelic acid dizwitterion + succinate(2-)  (cytosol)
   Genes: PGOJNJHH_02632
   Rhea 22608

2. diaminopimelate epimerase, EC 5.1.1.7
   (2S,6S)-2,6-diaminopimelic acid dizwitterion <=> meso-2,6-diaminopimelic acid dizwitterion  (cytosol)
   Genes: GAP
   Rhea 15393

3. diaminopimelate decarboxylase, EC 4.1.1.20
   meso-2,6-diaminopimelic acid dizwitterion + hydron => CO2 + L-lysinium(1+)  (cytosol)
   Genes: PGOJNJHH_03072
   Rhea 15101

4. lysine 2,3-aminomutase, EC 5.4.3.2
   L-lysinium(1+) <=> (3S)-3,6-diammoniohexanoate  (cytosol)
   Genes: PGOJNJHH_04535
   Rhea 19177

5. lysine decarboxylase, EC 4.1.1.18
   hydron + L-lysinium(1+) => cadaverine(2+) + CO2  (cytosol)
   Genes: PGOJNJHH_00186 or PGOJNJHH_04482
   Rhea 22352

6. succinyldiaminopimelate transaminase, EC 2.6.1.17
   2-oxoglutarate(2-) + N-(3-carboxylatopropionyl)-LL-2,6-diaminopimelate(2-) <=> L-glutamate(1-) + L-2-succinylamino-6-oxoheptanedioate(3-)  (cytosol)
   Genes: PGOJNJHH_03708 or PGOJNJHH_01839 or PGOJNJHH_00949
   Rhea 11960

7. aspartate kinase, EC 2.7.2.4
   L-aspartate(1-) + ATP(4-) <=> 4-phosphonato-L-aspartic acid(2-) + ADP(3-)  (cytosol)
   Genes: PGOJNJHH_00013 or PGOJNJHH_06548 or PGOJNJHH_06863
   Rhea 23776

8. aspartate-semialdehyde dehydrogenase, EC 1.2.1.11
   L-aspartic acid 4-semialdehyde + NADP(3-) + phosphate <=> 4-phosphonato-L-aspartic acid(2-) + hydron + NADPH(4-)  (cytosol)
   Genes: GAP
   Rhea 24284

9. dihydrodipicolinate reductase (NADPH), EC 1.3.1.26
   (S)-2,3-dihydrodipicolinate(2-) + hydron + NADPH(4-) => NADP(3-) + (S)-2,3,4,5-tetrahydrodipicolinate(2-)  (cytosol)
   Genes: PGOJNJHH_00043

10. homoserine dehydrogenase (NADPH), EC 1.1.1.3
   L-homoserine + NADP(3-) <=> L-aspartic acid 4-semialdehyde + hydron + NADPH(4-)  (cytosol)
   Genes: PGOJNJHH_06548 or PGOJNJHH_00013
   Rhea 15761

11. dihydrodipicolinate synthase
   L-aspartic acid 4-semialdehyde + pyruvate => (S)-2,3-dihydrodipicolinate(2-) + 2 H2O + hydron  (cytosol)
   Genes: PGOJNJHH_02640
   Rhea 14845

12. L-allo-threonine dehydrogenase, EC 1.1.1.381
   L-allothreonine zwitterion + NADP(3-) <=> L-2-amino-3-oxobutanoic acid + hydron + NADPH(4-)  (cytosol)
   Genes: PGOJNJHH_01641
   Rhea 30055

13. L-2-amino-3-oxobutanoate decarboxylation (spontaneous), EC 1.1.1.381
   L-2-amino-3-oxobutanoic acid + hydron => ammonioacetone + CO2  (cytosol)
   Genes: none (spontaneous)
   Rhea 25653

14. aminopropanol dehydrogenase reversible, EC 1.1.1.75, 2.3.1.37
   ammonioacetone + hydron + NADH(2-) <=> (2R)-2-hydroxypropylammonium + NAD(1-)  (cytosol)
   Genes: PGOJNJHH_04284
   Rhea 16517

15. tetrahydrodipicolinate succinylase, EC 2.3.1.117
   H2O + succinyl-CoA(5-) + (S)-2,3,4,5-tetrahydrodipicolinate(2-) => coenzyme A(4-) + L-2-succinylamino-6-oxoheptanedioate(3-)  (cytosol)
   Genes: PGOJNJHH_00166
   Rhea 17325

16. phospho-L-threonine phosphatase (periplasmic), EC 3.1.3
   H2O + O-phosphonato-L-threonine(2-) => phosphate + L-threonine zwitterion  (periplasm)
   Genes: PGOJNJHH_04401 or PGOJNJHH_00371
   Rhea 30579

17. L-allo-Threonine Aldolase
   L-allothreonine zwitterion => acetaldehyde + glycine  (cytosol)
   Genes: PGOJNJHH_02783 or PGOJNJHH_00903
   Rhea 26209

18. Threonine aldolase, EC 4.1.2.48, 4.1.2.5
   L-threonine zwitterion => acetaldehyde + glycine  (cytosol)
   Genes: PGOJNJHH_02783 or PGOJNJHH_00903
   Rhea 19625

19. homoserine kinase, EC 2.7.1.39
   ATP(4-) + L-homoserine => ADP(3-) + hydron + O-phosphonato-L-homoserine(2-)  (cytosol)
   Genes: GAP
   Rhea 13985

Subsystem: Threonine and Lysine Metabolism